Glycerophospholipid metabolism in an organism or community that the file does not name
Subsystem of metebolic_model_Methylocystis_parvus (xinlia/BuildGEM), a genome-scale metabolic model of an organism or community that the file does not name. It holds 92 reactions and 15 genes.
The model file names no subsystems; reactions are grouped by the subsystem or pathway that their identifiers have in BiGG, VMH, KEGG or MetaCyc, so a group may be only a fragment of its pathway.

1. Lysophospholipase L1 (2-acylglycerophosphoethanolamine, n-C16:1) (periplasm), EC 3.1.1.5
   H2O + 1-Acyl-sn-glycero-3-phosphoethanolamine hexadec-9-enoyl <=> H+ + Glycerophosphoethanolamine + hexadecenoate  (cytosol)
   Genes: O5O_RS0114840

2. Lysophospholipase L2 (2-acylglycerophosphoethanolamine, n-C12:0), EC 3.1.1.5
   H2O + 2-Acyl-sn-glycero-3-phosphoethanolamine dodecanoyl <=> H+ + Glycerophosphoethanolamine + ddca  (cytosol)
   Genes: O5O_RS0114840

3. Lysophospholipase L1 (2-acylglycerophosphoethanolamine, n-C18:1) (periplasm), EC 3.1.1.5
   H2O + L-2-Lysophosphatidylethanolamine <=> H+ + Glycerophosphoethanolamine + octadecenoate  (cytosol)
   Genes: O5O_RS0114840

4. Lysophospholipase L2 (2-acylglycerophosphoethanolamine, n-C16:0), EC 3.1.1.5
   H2O + 2-Acyl-sn-glycero-3-phosphoethanolamine (n-C16:0) <=> H+ + Palmitate + Glycerophosphoethanolamine  (cytosol)
   Genes: O5O_RS0114840

5. Lysophospholipase L1 (2-acylglycerophosphotidate, n-C16:0) (periplasm), EC 3.1.1.5
   H2O + 1-hexadecanoyl-sn-glycerol 3-phosphate <=> 2 H+ + Glycerol-3-phosphate + Palmitate  (cytosol)
   Genes: O5O_RS0114840

6. sn-Glycerol-3-phosphate:(acceptor) 2-oxidoreductase, EC 1.1.99.5, 1.1.5.3
   FAD + H+ + Glycerol-3-phosphate <=> Glycerone-phosphate + FADH2  (cytosol)
   Genes: O5O_RS0109605

7. sn-Glycerol-3-phosphate:NADP+ 2-oxidoreductase, EC 1.1.1.94
   NADP + Glycerol-3-phosphate <=> NADPH + H+ + Glycerone-phosphate  (cytosol)
   Genes: O5O_RS0114725

8. sn-Glycerol-3-phosphate:NAD+ 2-oxidoreductase, EC 1.1.1.8, 1.1.1.94
   NAD + Glycerol-3-phosphate <=> NADH + H+ + Glycerone-phosphate  (cytosol)
   Genes: O5O_RS0114725

9. Lysophospholipase L2 (2-acylglycerophosphotidate, n-C12:0), EC 3.1.1.5
   H2O + 2-dodecanoyl-sn-glycerol 3-phosphate <=> 2 H+ + Glycerol-3-phosphate + ddca  (cytosol)
   Genes: O5O_RS0114840

10. Lysophospholipase L1 (2-acylglycerophosphotidate, n-C12:0) (periplasm), EC 3.1.1.5
   H2O + 1-dodecanoyl-sn-glycerol 3-phosphate <=> H+ + Glycerol-3-phosphate + ddca  (cytosol)
   Genes: O5O_RS0114840

11. Lysophospholipase L2 (2-acylglycerophosphotidate, n-C18:1), EC 3.1.1.5
   H2O + 2-octadec-11-enoyl-sn-glycerol 3-phosphate <=> 2 H+ + Glycerol-3-phosphate + octadecenoate  (cytosol)
   Genes: O5O_RS0114840

12. Lysophospholipase L1 (2-acylglycerophosphotidate, n-C18:1) (periplasm), EC 3.1.1.5
   H2O + 1-octadec-11-enoyl-sn-glycerol 3-phosphate <=> 2 H+ + Glycerol-3-phosphate + octadecenoate  (cytosol)
   Genes: O5O_RS0114840

13. Phosphatidylglycerol synthase (n-C16:0), EC 2.7.8.5
   Glycerol-3-phosphate + CDP-1,2-dihexadecanoylglycerol <=> CMP + Phosphatidylglycerophosphate dihexadecanoyl  (cytosol)
   Genes: O5O_RS0116870 and O5O_RS0114680

14. Phosphatidylglycerol synthase (n-C18:1), EC 2.7.8.5
   Glycerol-3-phosphate + CDP-1,2-dioctadec-11-enoylglycerol <=> CMP + Phosphatidylglycerophosphate dioctadec-11-enoyl  (cytosol)
   Genes: O5O_RS0116870 and O5O_RS0114680

15. Lysophospholipase L2 (2-acylglycerophosphotidate, n-C18:0), EC 3.1.1.5
   H2O + 2-octadecanoyl-sn-glycerol 3-phosphate <=> 2 H+ + Glycerol-3-phosphate + ocdca  (cytosol)
   Genes: O5O_RS0114840

16. Lysophospholipase L1 (2-acylglycerophosphotidate, n-C18:0) (periplasm), EC 3.1.1.5
   H2O + 1-octadecanoyl-sn-glycerol 3-phosphate <=> H+ + Glycerol-3-phosphate + ocdca  (cytosol)
   Genes: O5O_RS0114840

17. Lysophospholipase L2 (2-acylglycerophosphotidate, n-C16:1), EC 3.1.1.5
   H2O + 2-hexadec-9-enoyl-sn-glycerol 3-phosphate <=> 2 H+ + Glycerol-3-phosphate + hexadecenoate  (cytosol)
   Genes: O5O_RS0114840

18. glycerol-3-phosphate acyltransferase (C12:0), EC 2.3.1.15
   Glycerol-3-phosphate + Dodecanoyl-ACP => ACP + 1-dodecanoyl-sn-glycerol 3-phosphate  (cytosol)
   Genes: O5O_RS0114700 and O5O_RS0104715

19. Phosphatidylglycerol synthase (n-C18:0), EC 2.7.8.5
   Glycerol-3-phosphate + CDP-1,2-dioctadecanoylglycerol <=> CMP + Phosphatidylglycerophosphate dioctadecanoyl  (cytosol)
   Genes: O5O_RS0116870 and O5O_RS0114680

20. Lysophospholipase L2 (2-acylglycerophosphotidate, n-C16:0), EC 3.1.1.5
   H2O + 2-hexadecanoyl-sn-glycerol 3-phosphate <=> 2 H+ + Glycerol-3-phosphate + Palmitate  (cytosol)
   Genes: O5O_RS0114840

21. Phosphatidylglycerol synthase (n-C14:1), EC 2.7.8.5
   Glycerol-3-phosphate + CDP-1,2-ditetradec-7-enoylglycerol <=> CMP + Phosphatidylglycerophosphate ditetradec-7-enoyl  (cytosol)
   Genes: O5O_RS0116870 and O5O_RS0114680

22. Lysophospholipase L2 (2-acylglycerophosphotidate, n-C14:0), EC 3.1.1.5
   H2O + 2-tetradecanoyl-sn-glycerol 3-phosphate <=> 2 H+ + Glycerol-3-phosphate + Myristic acid  (cytosol)
   Genes: O5O_RS0114840

23. Glycerophosphodiester phosphodiesterase (Glycerophosphoserine), EC 3.1.4.46
   H2O + Glycerophosphoserine <=> L-Serine + H+ + Glycerol-3-phosphate  (cytosol)
   Genes: O5O_RS0112265

24. Phosphatidylserine syntase (n-C14:0), EC 2.7.8.8
   L-Serine + CDP-1,2-ditetradecanoylglycerol => CMP + 2 H+ + phosphatidylserine ditetradecanoyl  (cytosol)
   Genes: O5O_RS0117135

25. Phosphatidylserine decarboxylase (n-C14:0), EC 4.1.1.65
   2 H+ + phosphatidylserine ditetradecanoyl => CO2 + phosphatidylethanolamine ditetradecanoyl  (cytosol)
   Genes: O5O_RS0117140

26. Phosphatidylserine syntase (n-C16:1), EC 2.7.8.8
   L-Serine + CDP-1,2-dihexadec-9-enoylglycerol => CMP + 2 H+ + phosphatidylserine dihexadec-9-enoyl  (cytosol)
   Genes: O5O_RS0117135

27. Phosphatidylserine decarboxylase (n-C16:1), EC 4.1.1.65
   2 H+ + phosphatidylserine dihexadec-9-enoyl => CO2 + phosphatidylethanolamine dihexadec-9enoyl  (cytosol)
   Genes: O5O_RS0117140

28. Phosphatidylserine syntase (n-C18:0), EC 2.7.8.8
   L-Serine + CDP-1,2-dioctadecanoylglycerol => CMP + 2 H+ + phosphatidylserine dioctadecanoyl  (cytosol)
   Genes: O5O_RS0117135

29. Phosphatidylserine decarboxylase (n-C18:0), EC 4.1.1.65
   2 H+ + phosphatidylserine dioctadecanoyl => CO2 + phosphatidylethanolamine dioctadecanoyl  (cytosol)
   Genes: O5O_RS0117140

30. Phosphatidylserine syntase (n-C12:0), EC 2.7.8.8
   L-Serine + CDP-1,2-didodecanoylglycerol => CMP + 2 H+ + phosphatidylserine didodecanoyl  (cytosol)
   Genes: O5O_RS0117135

31. Phosphatidylserine decarboxylase (n-C12:0), EC 4.1.1.65
   2 H+ + phosphatidylserine didodecanoyl => CO2 + phosphatidylethanolamine didodecanoyl  (cytosol)
   Genes: O5O_RS0117140

32. Phosphatidylserine syntase (n-C18:1), EC 2.7.8.8
   L-Serine + CDP-1,2-dioctadec-11-enoylglycerol => CMP + 2 H+ + phosphatidylserine dioctadec-11-enoyl  (cytosol)
   Genes: O5O_RS0117135

33. Phosphatidylserine decarboxylase (n-C18:1), EC 4.1.1.65
   2 H+ + phosphatidylserine dioctadec-11-enoyl => CO2 + phosphatidylethanolamine dioctadec-11-enoyl  (cytosol)
   Genes: O5O_RS0117140

34. Phosphatidylserine syntase (n-C14:1), EC 2.7.8.8
   L-Serine + CDP-1,2-ditetradec-7-enoylglycerol => CMP + 2 H+ + phosphatidylserine ditetradec-7-enoyl  (cytosol)
   Genes: O5O_RS0117135

35. Phosphatidylserine decarboxylase (n-C14:1), EC 4.1.1.65
   2 H+ + phosphatidylserine ditetradec-7-enoyl => CO2 + phosphatidylethanolamine ditetradec-7-enoyl  (cytosol)
   Genes: O5O_RS0117140

36. Phosphatidylserine syntase (n-C16:0), EC 2.7.8.8
   L-Serine + CDP-1,2-dihexadecanoylglycerol => CMP + 2 H+ + phosphatidylserine dihexadecanoyl  (cytosol)
   Genes: O5O_RS0117135

37. Phosphatidylserine decarboxylase (n-C16:0), EC 4.1.1.65
   2 H+ + phosphatidylserine dihexadecanoyl => CO2 + phosphatidylethanolamine dihexadecanoyl  (cytosol)
   Genes: O5O_RS0117140

38. apolipoprotein N-acyltransferase (phosphatidylethanolamine, periplasm)
   applipoprotein + phosphatidylethanolamine dihexadecanoyl <=> H+ + Lipoprotein + 2-Acyl-sn-glycero-3-phosphoethanolamine (n-C16:0)  (cytosol)
   Genes: O5O_RS0107035

39. apolipoprotein N-acyltransferase (phosphatidylglycerol, periplasm)
   applipoprotein + Phosphatidylglycerol dihexadecanoyl <=> H+ + Lipoprotein + 2-Acyl-sn-glycero-3-phosphoglycerol hexadecanoyl  (cytosol)
   Genes: O5O_RS0107035

40. 2-acyl-glycerophospho-glycerol acyltransferase (n-C16:0), EC 2.3.1.40
   ATP + Palmitate + 2-Acyl-sn-glycero-3-phosphoglycerol hexadecanoyl => PPi + AMP + H+ + Phosphatidylglycerol dihexadecanoyl  (cytosol)
   Genes: O5O_RS24785 or O5O_RS24785

41. Lysophospholipase L2 (2-acylglycerophosphoglycerol, n-C16:0), EC 3.1.1.5
   H2O + 2-Acyl-sn-glycero-3-phosphoglycerol hexadecanoyl <=> H+ + Palmitate + Glycerophosphoglycerol  (cytosol)
   Genes: O5O_RS0114840

42. 2-acyl-glycerophospho-ethanolamine acyltransferase (n-C16:0), EC 2.3.1.40
   ATP + Palmitate + 2-Acyl-sn-glycero-3-phosphoethanolamine (n-C16:0) => PPi + AMP + H+ + phosphatidylethanolamine dihexadecanoyl  (cytosol)
   Genes: O5O_RS24785 or O5O_RS24785

43. Lysophospholipase L1 (2-acylglycerophosphoglycerol, n-C16:0) (periplasm), EC 3.1.1.5
   H2O + 1-Acyl-sn-glycero-3-phosphoglycerol hexadecanoyl <=> H+ + Palmitate + Glycerophosphoglycerol  (cytosol)
   Genes: O5O_RS0114840

44. Lysophospholipase L1 (2-acylglycerophosphoethanolamine, n-C16:0) (periplasm), EC 3.1.1.5
   H2O + 1-Acyl-sn-glycero-3-phosphoethanolamine hexadecanoyl <=> H+ + Palmitate + Glycerophosphoethanolamine  (cytosol)
   Genes: O5O_RS0114840

45. Lysophospholipase L2 (2-acylglycerophosphoethanolamine, n-C18:1), EC 3.1.1.5
   H2O + 2-Acyl-sn-glycero-3-phosphoethanolamine octadec-11-enoyl <=> H+ + Glycerophosphoethanolamine + octadecenoate  (cytosol)
   Genes: O5O_RS0114840

46. Lysophospholipase L2 (2-acylglycerophosphoethanolamine, n-C14:0), EC 3.1.1.5
   H2O + 2-Acyl-sn-glycero-3-phosphoethanolamine tetradecanoyl <=> H+ + Glycerophosphoethanolamine + Myristic acid  (cytosol)
   Genes: O5O_RS0114840

47. Lysophospholipase L2 (2-acylglycerophosphoethanolamine, n-C18:0), EC 3.1.1.5
   H2O + 2-Acyl-sn-glycero-3-phosphoethanolamine (n-C18:0) <=> H+ + Glycerophosphoethanolamine + ocdca  (cytosol)
   Genes: O5O_RS0114840

48. Lysophospholipase L1 (2-acylglycerophosphoethanolamine, n-C14:0) (periplasm), EC 3.1.1.5
   H2O + 1-Acyl-sn-glycero-3-phosphoethanolamine tetradecanoyl <=> H+ + Glycerophosphoethanolamine + Myristic acid  (cytosol)
   Genes: O5O_RS0114840

49. Lysophospholipase L1 (2-acylglycerophosphoethanolamine, n-C12:0) (periplasm), EC 3.1.1.5
   H2O + 1-Acyl-sn-glycero-3-phosphoethanolamine dodecanoyl <=> H+ + Glycerophosphoethanolamine + ddca  (cytosol)
   Genes: O5O_RS0114840

50. sn-Glycero-3-phosphoethanolamine glycerophosphohydrolase, EC 3.1.4.46, 3.1.4.2
   H2O + Glycerophosphoethanolamine => H+ + Glycerol-3-phosphate + Aminoethanol  (cytosol)
   Genes: O5O_RS0112265

51. glycerol-3-phosphate acyltransferase (C14:1), EC 2.3.1.15
   2 H+ + Glycerol-3-phosphate + Tetradecenoyl-ACP => ACP + 1-tetradec-7-enoyl-sn-glycerol 3-phosphate  (cytosol)
   Genes: O5O_RS0114700 and O5O_RS0104715

52. Lysophospholipase L1 (2-acylglycerophosphotidate, n-C14:1) (periplasm), EC 3.1.1.5
   H2O + 1-tetradec-7-enoyl-sn-glycerol 3-phosphate => 2 H+ + Glycerol-3-phosphate + tetradecenoate  (cytosol)
   Genes: O5O_RS0114840

53. Phosphatidylglycerol synthase (n-C14:0), EC 2.7.8.5
   Glycerol-3-phosphate + CDP-1,2-ditetradecanoylglycerol <=> CMP + Phosphatidylglycerophosphate ditetradecanoyl  (cytosol)
   Genes: O5O_RS0116870 and O5O_RS0114680

54. glycerol-3-phosphate acyltransferase (C16:0), EC 2.3.1.15
   2 H+ + Glycerol-3-phosphate + Palmitoyl-ACP => ACP + 1-hexadecanoyl-sn-glycerol 3-phosphate  (cytosol)
   Genes: O5O_RS0114700 and O5O_RS0104715

55. Lysophospholipase L1 (2-acylglycerophosphotidate, n-C16:1) (periplasm), EC 3.1.1.5
   H2O + 1-hexadec-9-enoyl-sn-glycerol 3-phosphate <=> 2 H+ + Glycerol-3-phosphate + hexadecenoate  (cytosol)
   Genes: O5O_RS0114840

56. Lysophospholipase L1 (2-acylglycerophosphotidate, n-C14:0) (periplasm), EC 3.1.1.5
   H2O + 1-tetradecanoyl-sn-glycerol 3-phosphate <=> H+ + Glycerol-3-phosphate + Myristic acid  (cytosol)
   Genes: O5O_RS0114840

57. Phosphatidylglycerol synthase (n-C12:0), EC 2.7.8.5
   Glycerol-3-phosphate + CDP-1,2-didodecanoylglycerol <=> CMP + Phosphatidylglycerophosphate didodecanoyl  (cytosol)
   Genes: O5O_RS0116870 and O5O_RS0114680

58. Phosphatidylglycerol synthase (n-C16:1), EC 2.7.8.5
   Glycerol-3-phosphate + CDP-1,2-dihexadec-9-enoylglycerol <=> CMP + Phosphatidylglycerophosphate dihexadec-9-enoyl  (cytosol)
   Genes: O5O_RS0116870 and O5O_RS0114680

59. Lysophospholipase L2 (2-acylglycerophosphoglycerol, n-C14:0), EC 3.1.1.5
   H2O + 2-Acyl-sn-glycero-3-phosphoglycerol tetradecanoyl <=> H+ + Glycerophosphoglycerol + Myristic acid  (cytosol)
   Genes: O5O_RS0114840

60. Glycerophosphodiester phosphodiesterase (Glycerophosphoglycerol), EC 3.1.4.46
   H2O + Glycerophosphoglycerol => H+ + Glycerol-3-phosphate + Glycerol  (cytosol)
   Genes: O5O_RS0112265

61. Lysophospholipase L1 (2-acylglycerophosphoglycerol, n-C16:1) (periplasm), EC 3.1.1.5
   H2O + 1-Acyl-sn-glycero-3-phosphoglycerol hexadec-9-enoyl <=> H+ + Glycerophosphoglycerol + hexadecenoate  (cytosol)
   Genes: O5O_RS0114840

62. Lysophospholipase L2 (2-acylglycerophosphoglycerol, n-C12:0), EC 3.1.1.5
   H2O + 2-Acyl-sn-glycero-3-phosphoglycerol dodecanoyl <=> H+ + ddca + Glycerophosphoglycerol  (cytosol)
   Genes: O5O_RS0114840

63. Lysophospholipase L1 (2-acylglycerophosphoglycerol, n-C12:0) (periplasm), EC 3.1.1.5
   H2O + 1-Acyl-sn-glycero-3-phosphoglycerol dodecanoyl <=> H+ + ddca + Glycerophosphoglycerol  (cytosol)
   Genes: O5O_RS0114840

64. Lysophospholipase L1 (2-acylglycerophosphoglycerol, n-C18:0) (periplasm), EC 3.1.1.5
   H2O + 1-Acyl-sn-glycero-3-phosphoglycerol octadecanoyl <=> H+ + ocdca + Glycerophosphoglycerol  (cytosol)
   Genes: O5O_RS0114840

65. 2-acyl-glycerophospho-ethanolamine acyltransferase (n-C18:0), EC 2.3.1.40
   ATP + ocdca + 2-Acyl-sn-glycero-3-phosphoethanolamine (n-C18:0) => PPi + AMP + H+ + phosphatidylethanolamine dioctadecanoyl  (cytosol)
   Genes: O5O_RS24785 or O5O_RS24785

66. 2-acyl-glycerophospho-glycerol acyltransferase (n-C18:0), EC 2.3.1.40
   ATP + ocdca + 2-Acyl-sn-glycero-3-phosphoglycerol octadecanoyl => PPi + AMP + H+ + Phosphatidylglycerol dioctadecanoyl  (cytosol)
   Genes: O5O_RS24785 or O5O_RS24785

67. Lysophospholipase L2 (2-acylglycerophosphoglycerol, n-C18:0), EC 3.1.1.5
   H2O + 2-Acyl-sn-glycero-3-phosphoglycerol octadecanoyl <=> H+ + ocdca + Glycerophosphoglycerol  (cytosol)
   Genes: O5O_RS0114840

68. Lysophospholipase L1 (2-acylglycerophosphoglycerol, n-C14:1) (periplasm), EC 3.1.1.5
   H2O + 1-Acyl-sn-glycero-3-phosphoglycerol tetradec-7-enoyl <=> H+ + Glycerophosphoglycerol + tetradecenoate  (cytosol)
   Genes: O5O_RS0114840

69. Lysophospholipase L2 (2-acylglycerophosphoglycerol, n-C18:1), EC 3.1.1.5
   H2O + 2-Acyl-sn-glycero-3-phosphoglycerol octadec-11-enoyl <=> H+ + Glycerophosphoglycerol + octadecenoate  (cytosol)
   Genes: O5O_RS0114840

70. Lysophospholipase L1 (2-acylglycerophosphoglycerol, n-C14:0) (periplasm), EC 3.1.1.5
   H2O + 1-Acyl-sn-glycero-3-phosphoglycerol tetradecanoyl <=> H+ + Glycerophosphoglycerol + Myristic acid  (cytosol)
   Genes: O5O_RS0114840

71. Lysophospholipase L1 (2-acylglycerophosphoglycerol, n-C18:1) (periplasm), EC 3.1.1.5
   H2O + 1-Acyl-sn-glycero-3-phosphoglycerol octadec-11-enoyl <=> H+ + Glycerophosphoglycerol + octadecenoate  (cytosol)
   Genes: O5O_RS0114840

72. Lysophospholipase L2 (2-acylglycerophosphoglycerol, n-C16:1), EC 3.1.1.5
   H2O + 2-Acyl-sn-glycero-3-phosphoglycerol hexadec-9-enoyl <=> H+ + Glycerophosphoglycerol + hexadecenoate  (cytosol)
   Genes: O5O_RS0114840

73. 2-acyl-glycerophospho-glycerol acyltransferase (n-C16:1), EC 2.3.1.40
   ATP + hexadecenoate + 2-Acyl-sn-glycero-3-phosphoglycerol hexadec-9-enoyl => PPi + AMP + H+ + Phosphatidylglycerol dihexadec-9-enoyl  (cytosol)
   Genes: O5O_RS24785 or O5O_RS24785

74. Lysophospholipase L2 (2-acylglycerophosphoethanolamine, n-C16:1), EC 3.1.1.5
   H2O + 2-Acyl-sn-glycero-3-phosphoethanolamine hexadec-9-enoyl <=> H+ + Glycerophosphoethanolamine + hexadecenoate  (cytosol)
   Genes: O5O_RS0114840

75. Lysophospholipase L1 (2-acylglycerophosphoethanolamine, n-C14:1) (periplasm), EC 3.1.1.5
   H2O + 1-Acyl-sn-glycero-3-phosphoethanolamine tetradec-7-enoyl <=> H+ + Glycerophosphoethanolamine + tetradecenoate  (cytosol)
   Genes: O5O_RS0114840

76. 2-acyl-glycerophospho-ethanolamine acyltransferase (n-C14:1), EC 2.3.1.40
   ATP + tetradecenoate + 2-Acyl-sn-glycero-3-phosphoethanolamine tetradec-7-enoyl => PPi + AMP + H+ + phosphatidylethanolamine ditetradec-7-enoyl  (cytosol)
   Genes: O5O_RS24785 or O5O_RS24785

77. 2-acyl-glycerophospho-glycerol acyltransferase (n-C18:1), EC 2.3.1.40
   ATP + octadecenoate + 2-Acyl-sn-glycero-3-phosphoglycerol octadec-11-enoyl => PPi + AMP + H+ + Phosphatidylglycerol dioctadec-11-enoyl  (cytosol)
   Genes: O5O_RS24785 or O5O_RS24785

78. 2-acyl-glycerophospho-ethanolamine acyltransferase (n-C18:1), EC 2.3.1.40
   ATP + octadecenoate + 2-Acyl-sn-glycero-3-phosphoethanolamine octadec-11-enoyl => PPi + AMP + H+ + phosphatidylethanolamine dioctadec-11-enoyl  (cytosol)
   Genes: O5O_RS24785 or O5O_RS24785

79. 1-tetradecanoyl-sn-glycerol 3-phosphate O-acyltransferase (n-C14:0), EC 2.3.1.51
   H+ + Myristoyl-ACP + 1-tetradecanoyl-sn-glycerol 3-phosphate => ACP + 1,2-ditetradecanoyl-sn-glycerol 3-phosphate  (cytosol)
   Genes: O5O_RS0117005 and O5O_RS0105510

80. CDP-diacylglycerol synthetase (n-C14:0), EC 2.7.7.41
   CTP + 1,2-ditetradecanoyl-sn-glycerol 3-phosphate => PPi + H+ + CDP-1,2-ditetradecanoylglycerol  (cytosol)
   Genes: O5O_RS0116615

81. CDP-diacylglycerol synthetase (n-C14:1), EC 2.7.7.41
   CTP + 1,2-ditetradec-7-enoyl-sn-glycerol 3-phosphate => PPi + H+ + CDP-1,2-ditetradec-7-enoylglycerol  (cytosol)
   Genes: O5O_RS0116615

82. sn-Glycero-3-phosphocholine glycerophosphohydrolase, EC 3.1.4.46, 3.1.4.2
   H2O + Glycerophosphocholine => H+ + Glycerol-3-phosphate + Choline  (cytosol)
   Genes: O5O_RS0112265

83. CDP-diacylglycerol synthetase (n-C18:0), EC 2.7.7.41
   CTP + 1,2-dioctadecanoyl-sn-glycerol 3-phosphate => PPi + H+ + CDP-1,2-dioctadecanoylglycerol  (cytosol)
   Genes: O5O_RS0116615

84. CDP-diacylglycerol synthetase (n-C12:0), EC 2.7.7.41
   CTP + 1,2-didodecanoyl-sn-glycerol 3-phosphate => PPi + H+ + CDP-1,2-didodecanoylglycerol  (cytosol)
   Genes: O5O_RS0116615

85. CDP-diacylglycerol synthetase (n-C16:1), EC 2.7.7.41
   CTP + 1,2-dihexadec-9-enoyl-sn-glycerol 3-phosphate => PPi + H+ + CDP-1,2-dihexadec-9-enoylglycerol  (cytosol)
   Genes: O5O_RS0116615

86. Lysophospholipase L2 (2-acylglycerophosphoglycerol, n-C14:1), EC 3.1.1.5
   H2O + 2-Acyl-sn-glycero-3-phosphoglycerol tetradec-7-enoyl => H+ + Glycerophosphoglycerol + tetradecenoate  (cytosol)
   Genes: O5O_RS0114840

87. 1-octadec-7-enoyl-sn-glycerol 3-phosphate O-acyltransferase (n-C18:1), EC 2.3.1.51
   H+ + Octadecenoyl-ACP + 1-octadec-11-enoyl-sn-glycerol 3-phosphate => ACP + 1,2-dioctadec-11-enoyl-sn-glycerol 3-phosphate  (cytosol)
   Genes: O5O_RS0105510 and O5O_RS0117005

88. CDP-diacylglycerol synthetase (n-C18:1), EC 2.7.7.41
   CTP + 1,2-dioctadec-11-enoyl-sn-glycerol 3-phosphate => PPi + H+ + CDP-1,2-dioctadec-11-enoylglycerol  (cytosol)
   Genes: O5O_RS0116615

89. Lysophospholipase L2 (2-acylglycerophosphoethanolamine, n-C14:1), EC 3.1.1.5
   H2O + 2-Acyl-sn-glycero-3-phosphoethanolamine tetradec-7-enoyl => H+ + Glycerophosphoethanolamine + tetradecenoate  (cytosol)
   Genes: O5O_RS0114840

90. CDP-diacylglycerol synthetase (n-C16:0), EC 2.7.7.41
   CTP + 1,2-dihexadecanoyl-sn-glycerol 3-phosphate => PPi + H+ + CDP-1,2-dihexadecanoylglycerol  (cytosol)
   Genes: O5O_RS0116615

91. Lysophospholipase L1 (2-acylglycerophosphoethanolamine, n-C18:0) (periplasm), EC 3.1.1.5
   H2O + H+ + L-2-Lysophosphatidylethanolamine => Glycerophosphoethanolamine + ocdca  (cytosol)
   Genes: O5O_RS0114840

92. Lysophospholipase L2 (2-acylglycerophosphotidate, n-C14:1), EC 3.1.1.5
   H2O + 2-tetradec-7-enoyl-sn-glycerol 3-phosphate => 2 H+ + Glycerol-3-phosphate + tetradecenoate  (cytosol)
   Genes: O5O_RS0114840